One subsystem of 570508.6 (emmamglass/Bacterial_Pathogens_GENRE_Database), a genome-scale metabolic model of Helicobacter pylori P12: 4 reactions and 2 genes.
The model file names no subsystems; reactions are grouped by the subsystem or pathway that their identifiers have in BiGG, VMH, KEGG or MetaCyc, so a group may be only a fragment of its pathway.
Identifiers like capn:CBG49_08815 are KEGG genes, often of other species, which seem to stand in for this genome's matching genes.

reaction | equation | compartment | EC | gene rule | PMID
3'-Phospho-5'-Adenylyl Sulfate 3'-Phosphohydrolase | H2O + 3-phosphoadenylylsulfate -> Phosphate + APS | cytosol | 3.1.3.7 | capn:CBG49_08815 | -
dimethyl sulfide:menaquinone oxidoreductase | Methyl sulfide + H2O + mql7 <-> DMSO + Menaquinol | cytosol | 1.8.5.3 | baci:B1NLA3E_19170 | -
rxn40040_c | 5 H2O + 8 Cytochrome c3+ + H2S2O3 <-> 2 Sulfate + 11 H+ + 8 Cytochrome c2+ | cytosol | - | - | -
Hydrogen-sulfide:ferredoxin oxidoreductase | 3 H2O + H2S + 6 Oxidizedferredoxin <-> 6 H+ + Sulfite + 6 Reducedferredoxin | cytosol | 1.8.7.1 | - | -

Genes: capn:CBG49_08815, baci:B1NLA3E_19170

Subsystem: Sulfur metabolism